One subsystem of akk_GCF_000020225.1 (Zhangjyfree/fast-mic-manuscript), a genome-scale metabolic model of an organism or community that the file does not name: 71 reactions and 9 genes.

- H+ + NADH + (2E)-Dodecenoyl-[acp] -> NAD + Dodecanoyl-ACP in the cytosol. Dodecanoyl-[acyl-carrier protein]:malonyl-CoA C-acyltransferase(decarboxylating, oxoacyl- and enoyl-reducing) (EC 2.3.1.85, 2.3.1.86), encoded by NC_010655_1_1509 or NC_010655_1_1645 or NC_010655_1_635.
- H+ + Dodecanoyl-ACP + Malonyl-acyl-carrierprotein- -> CO2 + 3-oxotetradecanoyl-acp + ACP in the cytosol. dodecanoyl-[acyl-carrier-protein]:malonyl-[acyl-carrier-protein] C-acyltransferase (decarboxylating) (EC 2.3.1.179, 2.3.1.41), encoded by NC_010655_1_1329 or NC_010655_1_1509 or NC_010655_1_635.
- NADP + HMA <-> H+ + NADPH + 3-oxotetradecanoyl-acp in the cytosol. (3R)-3-Hydroxytetradecanoyl-[acyl-carrier-protein]:NADP+ oxidoreductase (EC 2.3.1.85, 2.3.1.86), encoded by NC_010655_1_1509 or NC_010655_1_635.
- H2O + Dodecanoyl-ACP -> H+ + ACP + ddca in the cytosol. Dodecanoyl-[acyl-carrier-protein] hydrolase (EC 3.1.2.21), encoded by NC_010655_1_1087 or NC_010655_1_1099 or NC_010655_1_1849 or NC_010655_1_879.
- (R)-3-Hydroxybutanoyl-[acyl-carrier protein] -> H2O + But-2-enoyl-[acyl-carrier protein] in the cytosol. (3R)-3-Hydroxybutanoyl-[acyl-carrier-protein] hydro-lyase (EC 4.2.1.59), encoded by NC_010655_1_1928.
- H+ + NADH + But-2-enoyl-[acyl-carrier protein] -> NAD + Butyryl-ACP in the cytosol. Butyryl-[acyl-carrier protein]:malonyl-CoA C-acyltransferase(decarboxylating, oxoacyl- and enoyl-reducing) (EC 2.3.1.85, 2.3.1.86), encoded by NC_010655_1_1509 or NC_010655_1_1645 or NC_010655_1_635.
- H+ + Butyryl-ACP + Malonyl-acyl-carrierprotein- -> CO2 + 3-Oxohexanoyl-[acp] + ACP in the cytosol. butyryl-[acyl-carrier protein]:malonyl-[acyl-carrier-protein] C-acyltransferase (decarboxylating) (EC 2.3.1.179, 2.3.1.41), encoded by NC_010655_1_1329 or NC_010655_1_1509 or NC_010655_1_635.
- NADP + D-3-Hydroxyhexanoyl-[acp] <-> H+ + NADPH + 3-Oxohexanoyl-[acp] in the cytosol. (3R)-3-Hydroxyhexanoyl-[acyl-carrier-protein]:NADP+ oxidoreductase (EC 2.3.1.85, 2.3.1.86), encoded by NC_010655_1_1509 or NC_010655_1_635.
- (R)-3-Hydroxyacyl-[acyl-carrier protein] <-> H2O + But-2-enoyl-[acyl-carrier protein] in the cytosol. 3-hydroxyacyl-[acyl-carrier-protein] dehydratase (n-C4:0) (EC 4.2.1.59), encoded by NC_010655_1_1928.
- D-3-Hydroxyhexanoyl-[acp] <-> H2O + (2E)-Hexenoyl-[acp] in the cytosol. (3R)-3-Hydroxybutanoyl-[acyl-carrier-protein] hydro-lyase (EC 2.3.1.85, 2.3.1.86), encoded by NC_010655_1_1509 or NC_010655_1_1928 or NC_010655_1_635.
- H+ + NADH + (2E)-Hexenoyl-[acp] -> NAD + Hexanoyl-ACP in the cytosol. Hexanoyl-[acyl-carrier protein]:malonyl-CoA C-acyltransferase(decarboxylating, oxoacyl- and enoyl-reducing) (EC 2.3.1.85, 2.3.1.86), encoded by NC_010655_1_1509 or NC_010655_1_1645 or NC_010655_1_635.
- H+ + Hexanoyl-ACP + Malonyl-acyl-carrierprotein- -> CO2 + 3-oxooctanoyl-acp + ACP in the cytosol. hexanoyl-[acyl-carrier protein]:malonyl-[acyl-carrier-protein] C-acyltransferase (decarboxylating) (EC 2.3.1.179, 2.3.1.41), encoded by NC_010655_1_1329 or NC_010655_1_1509 or NC_010655_1_635.
- NADP + (R)-3-Hydroxyoctanoyl-[acyl-carrier protein] <-> H+ + NADPH + 3-oxooctanoyl-acp in the cytosol. (3R)-3-Hydroxyoctanoyl-[acyl-carrier-protein]:NADP+ oxidoreductase (EC 2.3.1.85, 2.3.1.86), encoded by NC_010655_1_1509 or NC_010655_1_635.
- R-3-hydroxypalmitoyl-acyl-carrierprotein- <-> H2O + (2E)-Hexadecenoyl-[acp] in the cytosol. (3R)-3-Hydroxypalmitoyl-[acyl-carrier-protein] hydro-lyase (EC 2.3.1.85, 2.3.1.86), encoded by NC_010655_1_1509 or NC_010655_1_1928 or NC_010655_1_635.
- H+ + NADH + (2E)-Hexadecenoyl-[acp] -> NAD + hexadecanoyl-acp in the cytosol. Hexadecanoyl-[acyl-carrier protein]:malonyl-CoA C-acyltransferase(decarboxylating, oxoacyl- and enoyl-reducing) (EC 2.3.1.85, 2.3.1.86), encoded by NC_010655_1_1509 or NC_010655_1_1645 or NC_010655_1_635.
- H+ + NADH + (2E)-Hexadecenoyl-[acp] -> NAD + Palmitoyl-ACP in the cytosol. trans hexadecenoyl-[acp] reductase (EC 1.3.1.9), encoded by NC_010655_1_1645.
- (R)-3-Hydroxyoctanoyl-[acyl-carrier protein] -> H2O + (2E)-Octenoyl-[acp] in the cytosol. (3R)-3-Hydroxybutanoyl-[acyl-carrier-protein] hydro-lyase (EC 2.3.1.85, 2.3.1.86), encoded by NC_010655_1_1509 or NC_010655_1_1928 or NC_010655_1_635.
- H+ + NADH + (2E)-Octenoyl-[acp] -> NAD + Octanoyl-ACP in the cytosol. Octanoyl-[acyl-carrier protein]:malonyl-CoA C-acyltransferase(decarboxylating, oxoacyl- and enoyl-reducing) (EC 2.3.1.85, 2.3.1.86), encoded by NC_010655_1_1509 or NC_010655_1_1645 or NC_010655_1_635.
- H+ + Octanoyl-ACP + Malonyl-acyl-carrierprotein- -> CO2 + 3-oxodecanoyl-acp + ACP in the cytosol. Octanoyl-[acyl-carrier protein]:malonyl-[acyl-carrier-protein] C-acyltransferase (decarboxylating) (EC 2.3.1.179, 2.3.1.41), encoded by NC_010655_1_1329 or NC_010655_1_1509 or NC_010655_1_635.
- H+ + NADPH + 3-oxodecanoyl-acp -> NADP + (R)-3-Hydroxydecanoyl-[acyl-carrier protein] in the cytosol. (3R)-3-Hydroxydecanoyl-[acyl-carrier-protein]:NADP+ oxidoreductase (EC 2.3.1.85, 2.3.1.86), encoded by NC_010655_1_1509 or NC_010655_1_635.
- (R)-3-Hydroxydecanoyl-[acyl-carrier protein] <-> H2O + (2E)-Decenoyl-[acp] in the cytosol. (3R)-3-Hydroxybutanoyl-[acyl-carrier-protein] hydro-lyase (EC 2.3.1.85, 2.3.1.86), encoded by NC_010655_1_1509 or NC_010655_1_1928 or NC_010655_1_635.
- H+ + NADH + (2E)-Decenoyl-[acp] -> NAD + Decanoyl-ACP in the cytosol. Decanoyl-[acyl-carrier protein]:malonyl-CoA C-acyltransferase(decarboxylating, oxoacyl- and enoyl-reducing) (EC 2.3.1.85, 2.3.1.86), encoded by NC_010655_1_1509 or NC_010655_1_1645 or NC_010655_1_635.
- H+ + Decanoyl-ACP + Malonyl-acyl-carrierprotein- -> CO2 + 3-oxododecanoyl-acp + ACP in the cytosol. Decanoyl-[acyl-carrier protein]:malonyl-[acyl-carrier-protein] C-acyltransferase (decarboxylating) (EC 2.3.1.179, 2.3.1.41), encoded by NC_010655_1_1329 or NC_010655_1_1509 or NC_010655_1_635.
- NADP + D-3-Hydroxydodecanoyl-[acp] <-> H+ + NADPH + 3-oxododecanoyl-acp in the cytosol. (3R)-3-Hydroxydodecanoyl-[acyl-carrier-protein]:NADP+ oxidoreductase (EC 2.3.1.85, 2.3.1.86), encoded by NC_010655_1_1509 or NC_010655_1_635.
- H2O + Decanoyl-ACP -> H+ + ACP + Decanoate in the cytosol. fatty-acyl-ACP hydrolase (EC 3.1.2.14), no gene assigned.
- H2O + Octanoyl-ACP -> H+ + ACP + octanoate in the cytosol. fatty-acyl-ACP hydrolase (EC 3.1.2.14), no gene assigned.
- HMA <-> H2O + (2E)-Tetradecenoyl-[acp] in the cytosol. (3R)-3-Hydroxypalmitoyl-[acyl-carrier-protein] hydro-lyase (EC 2.3.1.85, 2.3.1.86), encoded by NC_010655_1_1509 or NC_010655_1_1928 or NC_010655_1_635.
- H+ + NADH + (2E)-Tetradecenoyl-[acp] -> NAD + Myristoyl-ACP in the cytosol. Tetradecanoyl-[acyl-carrier protein]:malonyl-CoA C-acyltransferase(decarboxylating, oxoacyl- and enoyl-reducing) (EC 2.3.1.85, 2.3.1.86), encoded by NC_010655_1_1509 or NC_010655_1_1645 or NC_010655_1_635.
- H+ + Myristoyl-ACP + Malonyl-acyl-carrierprotein- -> CO2 + 3-oxohexadecanoyl-acp + ACP in the cytosol. Tetradecanoyl-[acyl-carrier protein]:malonyl-[acyl-carrier-protein] C-acyltransferase (decarboxylating) (EC 2.3.1.179, 2.3.1.41), encoded by NC_010655_1_1329 or NC_010655_1_1509 or NC_010655_1_635.
- NADP + R-3-hydroxypalmitoyl-acyl-carrierprotein- <-> H+ + NADPH + 3-oxohexadecanoyl-acp in the cytosol. (3R)-3-Hydroxypalmitoyl-[acyl-carrier-protein]:NADP+ oxidoreductase (EC 2.3.1.85, 2.3.1.86), encoded by NC_010655_1_1509 or NC_010655_1_635.
- H2O + Myristoyl-ACP -> H+ + ACP + Myristic acid in the cytosol. fatty-acyl-ACP hydrolase (EC 3.1.2.14), no gene assigned.
- NADP + (R)-3-Hydroxybutanoyl-[acyl-carrier protein] <-> H+ + NADPH + Acetoacetyl-ACP in the cytosol. (3R)-3-Hydroxybutanoyl-[acyl-carrier protein]:NADP+ oxidoreductase (EC 2.3.1.85, 2.3.1.86), encoded by NC_010655_1_1509 or NC_010655_1_635.
- H+ + Malonyl-acyl-carrierprotein- + Acetyl-ACP -> CO2 + Acetoacetyl-ACP + ACP in the cytosol. Acyl-[acyl-carrier-protein]:malonyl-[acyl-carrier-protein] C-acyltransferase (decarboxylating) (EC 2.3.1.179, 2.3.1.41), encoded by NC_010655_1_1329 or NC_010655_1_1509 or NC_010655_1_635.
- H+ + NADPH + 4-methyl-3-oxo-hexanoyl-ACP <-> NADP + 4-methyl-3-hydroxy-hexanoyl-ACP in the cytosol. 4-methyl-3-oxo-hexanoyl-ACP:NADP+ oxidoreductase (EC 1.1.1.100), no gene assigned.
- H+ + NADPH + 6-methyl-3-oxo-octanoyl-ACP <-> NADP + 6-methyl-3-hydroxy-octanoyl-ACP in the cytosol. 6-methyl-3-oxo-octanoyl-ACP:NADP+ oxidoreductase (EC 1.1.1.100), no gene assigned.
- H+ + NADPH + 8-methyl-3-oxo-decanoyl-ACP <-> NADP + 8-methyl-3-hydroxy-decanoyl-ACP in the cytosol. 8-methyl-3-oxo-decanoyl-ACP:NADP+ oxidoreductase (EC 1.1.1.100), no gene assigned.
- H+ + NADPH + 10-methyl-3-oxo-dodecanoyl-ACP <-> NADP + 10-methyl-3-hydroxy-dodecanoyl-ACP in the cytosol. 10-methyl-3-oxo-dodecanoyl-ACP:NADP+ oxidoreductase (EC 1.1.1.100), no gene assigned.
- H+ + NADPH + 12-methyl-3-oxo-tetra-decanoyl-ACP <-> NADP + 12-methyl-3-hydroxy-tetra-decanoyl-ACP in the cytosol. 12-methyl-3-oxo-tetra-decanoyl-ACP:NADP+ oxidoreductase (EC 1.1.1.100), no gene assigned.
- H+ + NADPH + 14-methyl-3-oxo-hexa-decanoyl-ACP <-> NADP + 14-methyl-3-hydroxy-hexa-decanoyl-ACP in the cytosol. 14-methyl-3-oxo-hexa-decanoyl-ACP:NADP+ oxidoreductase (EC 1.1.1.100), no gene assigned.
- H+ + NADPH + 5-methyl-3-oxo-hexanoyl-ACP <-> NADP + 5-methyl-3-hydroxy-hexanoyl-ACP in the cytosol. 5-methyl-3-oxo-hexanoyl-ACP:NADP+ oxidoreductase (EC 1.1.1.100), no gene assigned.
- H+ + NADPH + 7-methyl-3-oxo-octanoyl-ACP <-> NADP + 7-methyl-3-hydroxy-octanoyl-ACP in the cytosol. 7-methyl-3-oxo-octanoyl-ACP:NADP+ oxidoreductase (EC 1.1.1.100), no gene assigned.
- H+ + NADPH + 9-methyl-3-oxo-decanoyl-ACP <-> NADP + 9-methyl-3-hydroxy-decanoyl-ACP in the cytosol. 9-methyl-3-oxo-decanoyl-ACP:NADP+ oxidoreductase (EC 1.1.1.100), no gene assigned.
- H+ + NADPH + 11-methyl-3-oxo-dodecanoyl-ACP <-> NADP + 11-methyl-3-hydroxy-dodecanoyl-ACP in the cytosol. 11-methyl-3-oxo-dodecanoyl-ACP:NADP+ oxidoreductase (EC 1.1.1.100), no gene assigned.
- H+ + NADPH + 13-methyl-3-oxo-tetra-decanoyl-ACP <-> NADP + 13-methyl-3-hydroxy-tetra-decanoyl-ACP in the cytosol. 13-methyl-3-oxo-tetra-decanoyl-ACP:NADP+ oxidoreductase (EC 1.1.1.100), no gene assigned.
- H+ + NADPH + 15-methyl-3-oxo-hexa-decanoyl-ACP <-> NADP + 15-methyl-3-hydroxy-hexa-decanoyl-ACP in the cytosol. 15-methyl-3-oxo-hexa-decanoyl-ACP:NADP+ oxidoreductase (EC 1.1.1.100), no gene assigned.
- H+ + NADPH + 4-methyl-3-oxo-pentanoyl-ACP <-> NADP + 4-methyl-3-hydroxy-pentanoyl-ACP in the cytosol. 4-methyl-3-oxo-pentanoyl-ACP:NADP+ oxidoreductase (EC 1.1.1.100), no gene assigned.
- H+ + NADPH + 6-methyl-3-oxo-heptanoyl-ACP <-> NADP + 6-methyl-3-hydroxy-heptanoyl-ACP in the cytosol. 6-methyl-3-oxo-heptanoyl-ACP:NADP+ oxidoreductase (EC 1.1.1.100), no gene assigned.
- H+ + NADPH + 8-methyl-3-oxo-nonanoyl-ACP <-> NADP + 8-methyl-3-hydroxy-nonanoyl-ACP in the cytosol. 8-methyl-3-oxo-nonanoyl-ACP:NADP+ oxidoreductase (EC 1.1.1.100), no gene assigned.
- H+ + NADPH + 10-methyl-3-oxo-undecanoyl-ACP <-> NADP + 10-methyl-3-hydroxy-undecanoyl-ACP in the cytosol. 10-methyl-3-oxo-undecanoyl-ACP:NADP+ oxidoreductase (EC 1.1.1.100), no gene assigned.
- H+ + NADPH + 12-methyl-3-oxo-tridecanoyl-ACP <-> NADP + 12-methyl-3-hydroxy-tridecanoyl-ACP in the cytosol. 12-methyl-3-oxo-tridecanoyl-ACP:NADP+ oxidoreductase (EC 1.1.1.100), no gene assigned.
- H+ + NADPH + 14-methyl-3-oxo-pentadecanoyl-ACP <-> NADP + 14-methyl-3-hydroxy-pentadecanoyl-ACP in the cytosol. 14-methyl-3-oxo-pentadecanoyl-ACP:NADP+ oxidoreductase (EC 1.1.1.100), no gene assigned.
- H+ + NADPH + 3-Oxooctodecanoyl-ACP <-> NADP + 3-Hydroxyoctodecanoyl-ACP in the cytosol. 3-Hydroxyoctodecanoyl-ACP:NADP+ oxidoreductase (EC 1.1.1.100), no gene assigned.
- H+ + NADH + trans-2,3-Dehydroacyl-[acyl-carrier protein] -> NAD + Acyl-[acyl-carrier protein] in the cytosol. acyl-[acyl-carrier-protein]:NAD+ oxidoreductase (EC 1.3.1.9), encoded by NC_010655_1_1645.
- R-3-hydroxypalmitoyl-acyl-carrierprotein- <-> H2O + 2-Hexadecenoyl-[acyl-carrier protein] in the cytosol. (3R)-3-Hydroxypalmitoyl-[acyl-carrier protein] hydro-lyase (EC 4.2.1.59), encoded by NC_010655_1_1928.
- H+ + NADH + (2E)-Octadecenoyl-[acp] -> NAD + Stearoyl-[acyl-carrier protein] in the cytosol. rxn07579 (EC 1.3.1.9), encoded by NC_010655_1_1645.
- H2O + Stearoyl-[acyl-carrier protein] -> H+ + ACP + ocdca in the cytosol. RXN-9548 (EC 3.1.2.14), no gene assigned.
- H+ + NADPH + 3-oxo-cis-dodec-5-enoyl-[acyl-carrier protein] <-> NADP + (R)-3-hydroxy-cis-dodec-5-enoyl-[acyl-carrier protein] in the cytosol. 3-oxoacyl-[acyl-carrier-protein] reductase (n-C12:1) (EC 1.1.1.100), no gene assigned.
- (R)-3-hydroxy-cis-dodec-5-enoyl-[acyl-carrier protein] -> H2O + trans-3-cis-5-dodecenoyl-[acyl-carrier protein] in the cytosol. 3-hydroxyacyl-[acyl-carrier-protein] dehydratase (n-C12:1) (EC 4.2.1.59), encoded by NC_010655_1_1928.
- H+ + NADH + trans-3-cis-5-dodecenoyl-[acyl-carrier protein] <-> NAD + cis-dodec-5-enoyl-[acyl-carrier protein] in the cytosol. enoyl-[acyl-carrier-protein] reductase (NADH) (n-C12:1) (EC 1.3.1.9), encoded by NC_010655_1_1645.
- H+ + NADPH + 3-oxo-cis-myristol-7-eoyl-[acyl-carrier protein] <-> NADP + (R)-3-hydroxy-cis-myristol-7-eoyl-[acyl-carrier protein] in the cytosol. 3-oxoacyl-[acyl-carrier-protein] reductase (n-C14:1) (EC 1.1.1.100), no gene assigned.
- (R)-3-hydroxy-cis-myristol-7-eoyl-[acyl-carrier protein] -> H2O + trans-3-cis-7-myristoleoyl-[acyl-carrier protein] in the cytosol. 3-hydroxyacyl-[acyl-carrier-protein] dehydratase (n-C14:1) (EC 4.2.1.59), encoded by NC_010655_1_1928.
- H+ + NADH + trans-3-cis-7-myristoleoyl-[acyl-carrier protein] <-> NAD + Tetradecenoyl-ACP in the cytosol. enoyl-[acyl-carrier-protein] reductase (NADH) (n-C14:1) (EC 1.3.1.9), encoded by NC_010655_1_1645.
- H+ + NADPH + 3-oxo-cis-palm-9-eoyl-[acyl-carrier protein] <-> NADP + (R)-3-hydroxy-cis-palm-9-eoyl-[acyl-carrier protein] in the cytosol. 3-oxoacyl-[acyl-carrier-protein] reductase (n-C16:1) (EC 1.1.1.100), no gene assigned.
- (R)-3-hydroxy-cis-palm-9-eoyl-[acyl-carrier protein] -> H2O + trans-3-cis-9-palmitoleoyl-[acyl-carrier protein] in the cytosol. 3-hydroxyacyl-[acyl-carrier-protein] dehydratase (n-C16:1) (EC 4.2.1.59), encoded by NC_010655_1_1928.
- H+ + NADH + trans-3-cis-9-palmitoleoyl-[acyl-carrier protein] <-> NAD + Hexadecenoyl-ACP in the cytosol. enoyl-[acyl-carrier-protein] reductase (NADH) (n-C16:1) (EC 1.3.1.9), encoded by NC_010655_1_1645.
- H+ + NADPH + 3-Oxooctadecanoyl-[acyl-carrier protein] <-> NADP + R-3-Hydroxyoctadecanoyl-acyl-carrierprotein- in the cytosol. 3-oxoacyl-[acyl-carrier-protein] reductase (n-C18:0) (EC 1.1.1.100), no gene assigned.
- R-3-Hydroxyoctadecanoyl-acyl-carrierprotein- -> H2O + trans-octadec-2-enoyl-[acyl-carrier protein] in the cytosol. 3-hydroxyacyl-[acyl-carrier-protein] dehydratase (n-C18:0) (EC 4.2.1.59), encoded by NC_010655_1_1928.
- H+ + NADPH + 3-oxo-cis-vacc-11-enoyl-[acyl-carrier protein] <-> NADP + (R)-3-hydroxy-cis-vacc-11-enoyl-[acyl-carrier protein] in the cytosol. 3-oxoacyl-[acyl-carrier-protein] reductase (n-C18:1) (EC 1.1.1.100), no gene assigned.
- (R)-3-hydroxy-cis-vacc-11-enoyl-[acyl-carrier protein] -> H2O + trans-3-cis-11-vacceoyl-[acyl-carrier protein] in the cytosol. 3-hydroxyacyl-[acyl-carrier-protein] dehydratase (n-C18:1) (EC 4.2.1.59), encoded by NC_010655_1_1928.
- H+ + NADH + trans-3-cis-11-vacceoyl-[acyl-carrier protein] <-> NAD + Octadecenoyl-ACP in the cytosol. enoyl-[acyl-carrier-protein] reductase (NADH) (n-C18:1) (EC 1.3.1.9), encoded by NC_010655_1_1645.
- H2O + Octadecanoyl-ACP -> H+ + ACP + ocdca in the cytosol. fatty-acyl-ACP hydrolase (EC 3.1.2.14), no gene assigned.

Genes: NC_010655_1_1509, NC_010655_1_1645, NC_010655_1_635, NC_010655_1_1928, NC_010655_1_1329, NC_010655_1_1087, NC_010655_1_1099, NC_010655_1_1849, NC_010655_1_879

Subsystem: cis-vaccenate biosynthesis